# Non-homologous end-joining - Ralstonia solanacearum CFBP2957
KEGG pathway rsc03450
Organism: Ralstonia solanacearum CFBP2957 (Prokaryotes > Bacteria > Betaproteobacteria > Ralstonia)
Derived from the reference map by orthology, which does not show that the pathway is active here.
Class: Genetic Information Processing > Replication and repair

Genes:
RCFBP_20892: ATP-dependent DNA helicase, Ku domain [K10979]
RCFBP_20893: ATP dependent DNA ligase [K01971; EC 6.5.1.1]
